B_fragilis_HM_20 (behzadk/ParaGEM): Exchange and demand reactions
Organism: an organism or community that the file does not name
142 reactions.

Boundary reactions, extracellular space, both ways: D-Glucose; H2O; H+; 2-Phosphoglycolate; L-Leucine; 3-Methylbutanoic acid; L-alanine-D-glutamate-meso-2,6-diaminoheptanedioate; 4-Hydroxybenzoate; L-Alanine; Chloride; L-alanine-D-glutamate-meso-2,6-diaminoheptanedioate-D-alanine; L-Arabinose; Alpha-L-Arabinan (3 subunits); L Arabinitol; 4-Aminobutanoate; Acetaldehyde; Acetate; Choline; Phosphate; Adenosine; Inosine; Ammonium; Adenine; L-Malate; D-Alanyl-D-alanine; L-Asparagine; D-Alanine; L-Glutamine; L-Arginine; Allantoin; Cys-Gly; Maltose; Maltotriose; Starch n=1200 repeat units (300 repeat units amylose, 900 repeat units amylopectin, corresponds to potatoe starch); Amylose (n=300 repeat units, alpha-1,4-glc); N-Acetyl-D-glucosamine(anhydrous)N-Acetylmuramic acid; D Arabinose; Fe3+; L-Aspartate; Potassium; L-Proline; Cellobiose; Methanol; Butyrate (n-C4:0); Calcium; Choline sulfate; Citrate; Magnesium; Mn2+; Co2+; Zinc; Succinate; Formate; CO2; Cu2+; L-Cystathionine; L-Glutamate; Cytidine; Deoxyadenosine; Deoxyinosine; Decanoate (n-C10:0); Deoxycytidine; Deoxyguanosine; D-Lactate; Deoxyuridine; Phosphoethanolamine KDO(2)-lipid (A); D-Galacturonate; Ethanolamine; Ethanol; H2; Fe2+; Enterochelin; Fe-enterobactin; L-Fucose; Fumarate; Sn-Glycero-3-phosphoethanolamine; D-Galactose; Galactomannan(n=4 repeat units mannose, alpha-1,4 man); Galactomannan (n=600 repeat units mannose, alpha-1,4 man); Galactomannan(n=6 repeat units mannose, alpha-1,4 man); Galactitol; D-Glucosamine; Reduced glutathione; D-Glucuronate; Beta-1,3/1,4-glucan (Barley, n=6, Glc beta1->3,4 Glc); Beta-1,3/1,4-glucan (Barley, n=4, Glc beta1->3,4 Glc); Glycine betaine; Glycolate; Glycogen (n=1500 repeat units) (glc alpha 1,4/6 glc); Glycerol; Guanosine; Oxidized glutathione; Hydrogen peroxide; Guanine; Hydrogen sulfide; 4-Hydroxyphenylacetate; Hypoxanthine; Lactose; L-Lactate; Laminaribiose; Laminarin (n=30 repeat units, beta -1,3 glc); Maltohexaose; Maltotetraose; Mannotetraose; Melibiose; L-Methionine Sulfoxide; L-methionine-R-sulfoxide; Nitrous oxide; NMN; Nitrite; Nitrate; Nitric oxide; Uridine; Undecaprenyl diphosphate galactose-rhamnose-mannose-abequose-acetyl; Octanoate (n-C8:0); Phenylacetic acid; Propionate (n-C3:0); L-Prolinylglycine; Pullulan (n=1200 repeat units, alpha-1,4 and alph-1,6 bounds); Pyridoxal; Pyruvate; Sulfate; Raffinose; Spermidine; D-Ribose; Salmochelin-S4-Fe-III; Salmochelin-S4; D-Sorbitol; Sulfur; D-tartrate; Thymidine; Toluene; Uracil; Xanthine; Xanthosine; Xylan (4 backbone units, 1 glcur side chain); Xylotriose; D-Xylose; Xylobiose.
Boundary reactions, cytosol, leaves the system: 4-Hydroxy-benzyl alcohol; 5'-deoxyribose; Lipoate (protein bound).